pyrimidine deoxyribonucleotides biosynthesis from CTP in an organism or community that the file does not name
Subsystem of BC (cumbof/muODE), a genome-scale metabolic model of an organism or community that the file does not name. It holds 20 reactions and 9 genes.

- H2O + ATP → H+ + ADP + Phosphate in the cytosol. ATP phosphohydrolase (protein-secreting) (EC 7.1.2.2), encoded by CP022412_2_2487 or CP022412_2_2891 or CP022412_2_2881.
- ATP + 2'-Deoxy-5-hydroxymethylcytidine-5'-diphosphate ⇌ ADP + 2'-Deoxy-5-hydroxymethylcytidine-5'-triphosphate in the cytosol. ATP:2'-deoxy-5-hydroxymethylcytidine-5'-diphosphate phosphotransferase (EC 2.7.4.6), encoded by CP022412_2_1235.
- ATP + UDP ⇌ ADP + UTP in the cytosol. ATP:UDP phosphotransferase (EC 2.7.4.6), encoded by CP022412_2_1235.
- ATP + GDP ⇌ ADP + GTP in the cytosol. ATP:GDP phosphotransferase (EC 2.7.4.6), encoded by CP022412_2_1235.
- ATP + NDP ⇌ ADP + NTP in the cytosol. ATP:nucleoside-diphosphate phosphotransferase (EC 2.7.4.6), encoded by CP022412_2_1235.
- ATP + CDP ⇌ ADP + CTP in the cytosol. ATP:CDP phosphotransferase (EC 2.7.4.6), encoded by CP022412_2_1235.
- ATP + IDP ⇌ ADP + ITP in the cytosol. ATP:IDP phosphotransferase (EC 2.7.4.6), encoded by CP022412_2_1235.
- ATP + dADP ⇌ ADP + dATP in the cytosol. ATP:dADP phosphotransferase (EC 2.7.4.6), encoded by CP022412_2_1235.
- H2O + dCDP → 2 H+ + Phosphate + dCMP in the cytosol. dCDP nucleotidohydrolase (EC 3.6.1.9, 3.6.1.12, 3.6.1.65), encoded by CP022412_2_3268.
- H+ + H2O + dCMP → NH3 + dUMP in the cytosol. dCMP aminohydrolase (EC 3.5.4.12), encoded by CP022412_2_1496.
- 5-10-Methylenetetrahydrofolate + dUMP → Dihydrofolate + dTMP in the cytosol. 5,10-Methylenetetrahydrofolate:dUMP C-methyltransferase (EC 2.1.1.45), encoded by CP022412_2_3552.
- 5-10-Methylenetetrahydrofolate + dUMP + FMNH2 ⇌ H+ + FMN + Tetrahydrofolate + dTMP in the cytosol. TMDSf (EC 2.1.1.45), encoded by CP022412_2_3552.
- H+ + ATP + dGMP ⇌ ADP + dGDP in the cytosol. ATP:(d)GMP phosphotransferase (EC 2.7.4.8), encoded by CP022412_2_3523.
- ATP + dGDP ⇌ ADP + dGTP in the cytosol. ATP:dGDP phosphotransferase (EC 2.7.4.6), encoded by CP022412_2_1235.
- ATP + dTDP ⇌ ADP + TTP in the cytosol. ATP:dTDP phosphotransferase (EC 2.7.4.6), encoded by CP022412_2_1235.
- ATP + dCDP ⇌ ADP + dCTP in the cytosol. ATP:dCDP phosphotransferase (EC 2.7.4.6), encoded by CP022412_2_1235.
- ATP + dUDP ⇌ ADP + dUTP in the cytosol. ATP:dUDP phosphotransferase (EC 2.7.4.6), encoded by CP022412_2_1235.
- ATP + dIDP ⇌ ADP + dITP in the cytosol. ATP:dIDP phosphotransferase (EC 2.7.4.6), encoded by CP022412_2_1235.
- ATP + Deoxynucleoside phosphate ⇌ ADP + Deoxynucleoside diphosphate in the cytosol. ATP:deoxynucleoside-phosphate phosphotransferase (EC 2.7.4.25, 2.7.4.14, 2.7.4.13), encoded by CP022412_2_3566.
- H+ + H2O + CMP → NH3 + UMP in the cytosol. dCMP deaminase (CMP) (EC 3.5.4.12), encoded by CP022412_2_1496.

Genes: CP022412_2_2487, CP022412_2_2891, CP022412_2_2881, CP022412_2_1235, CP022412_2_1496, CP022412_2_3268, CP022412_2_3523, CP022412_2_3552, CP022412_2_3566